A KEGG organism pathway
Organism: Methanimicrococcus stummii (Prokaryotes > Archaea > Methanobacteriota > Methanimicrococcus)
Genes are placed on KEGG's reference pathway by orthology. The organism may not use every step.

Reactions
* 3-Oxohexanoyl-CoA <=> Butanoyl-CoA + Acetyl-CoA. Acetyl-CoA + Butanoyl-CoA <=> CoA + 3-Oxohexanoyl-CoA (R01177, EC 2.3.1.9). Catalysed by acetyl-CoA C-acetyltransferase: MmiEs2_11640.
* Acetoacetyl-CoA <=> Acetyl-CoA. 2 Acetyl-CoA <=> CoA + Acetoacetyl-CoA (R00238, EC 2.3.1.9). Catalysed by acetyl-CoA C-acetyltransferase: MmiEs2_11640.
* Hexadecanoic acid => Palmitoyl-CoA. ATP + Hexadecanoic acid + CoA <=> AMP + Palmitoyl-CoA + Diphosphate (R01280, EC 6.2.1.3). Catalysed by long-chain-fatty-acid---CoA ligase: lcfB (MmiEs2_12200).

The pathway described above: Fatty acid metabolism - Methanimicrococcus stummii
KEGG pathway mees01212
Class: Pathway map

Modules complete in this genome
* beta-Oxidation, acyl-CoA synthesis (M00086)
